Path2Models BMID000000140359: Glycerolipid metabolism
Organism: Clostridium botulinum (strain Hall / ATCC 3502 / NCTC 13319 / Type A)
15 reactions and 22 genes.
The model assigns no subsystems; reactions are grouped by the KEGG pathway of their KEGG reaction, so a group may be only a fragment of its pathway. Arrows are two-way because the pipeline did not curate directions.

1. ATP:(R)-glycerate 3-phosphotransferase, EC 2.7.1.31
   H(+) + 3-phospho-D-glycerate + ADP <-> D-glycerate + ATP  (intracellular)
   Genes: CLC_2157 or MetaCyc_GIWX_2125_MONOMER

2. D-Glyceraldehyde:NAD+ oxidoreductase, EC 1.2.1.3
   H2O + D-glyceraldehyde + NAD(+) <-> 2 H(+) + NADH(2-) + D-glycerate  (intracellular)
   Genes: CLC_1151

3. glycerol:NAD+ 2-oxidoreductase, EC 1.1.1.1, 1.1.1.14, 1.1.1.287, 1.1.1.6, 1.1.99.22
   H(+) + NADH(2-) + glycerone <-> NAD(+) + alditol  (intracellular)
   Genes: CLC_1030 or CLC_1945 or MetaCyc_GIWX_1000_MONOMER or MetaCyc_GIWX_1913_MONOMER

4. ATP:glycerol 3-phosphotransferase, EC 2.7.1.30
   H(+) + sn-glycerol 3-phosphate(2-) + ADP <-> ATP + alditol  (intracellular)
   Genes: CLC_2660 or MetaCyc_GIWX_2624_MONOMER

5. glycerol:NADP+ 2-oxidoreductase (glycerone-forming), EC 1.1.1.-, 1.1.1.156
   H(+) + glycerone + NADPH <-> NADP(+) + alditol  (intracellular)
   Genes: CLC_1030 or CLC_1945

6. sn-glycerol-3-phosphate phosphohydrolase, EC 3.1.3.21
   H2O + sn-glycerol 3-phosphate(2-) <-> alditol + phosphate  (intracellular)
   Genes: CLC_2660

7. triacylglycerol acylhydrolase, EC 3.1.1.3, 3.1.1.34, 3.1.1.79
   H2O + a triacylglycerol <-> H(+) + 1,2-diacyl-sn-glycerol + fatty acid anion  (intracellular)
   Genes: CLC_0916

8. UDPglucose:1,2-diacylglycerol 3-D-glucosyltransferase, EC 2.4.1.157
   H(+) + UDP + 3-D-Glucosyl-1,2-diacylglycerol <-> UDP-D-glucose(2-) + 1,2-diacyl-sn-glycerol  (intracellular)
   Genes: CLC_0175

9. 1,2-diacyl-sn-glycerol acylhydrolase, EC 3.1.1.-, 3.1.1.3, 3.1.1.79
   H2O + 1,2-diacyl-sn-glycerol <-> H(+) + a monoacylglycerol + fatty acid anion  (intracellular)
   Genes: CLC_0916

10. ATP:1,2-diacylglycerol 3-phosphotransferase, EC 2.7.1.107
   H(+) + a 1,2-diacylglycerol-3-phosphate + ADP <-> ATP + 1,2-diacyl-sn-glycerol  (intracellular)
   Genes: CLC_2843 or MetaCyc_GIWX_2807_MONOMER

11. 1,2-diacyl-sn-glycerol 3-phosphate phosphohydrolase, EC 3.1.3.4, 3.1.3.81
   1,2-diacyl-sn-glycerol + phosphate <-> a 1,2-diacylglycerol-3-phosphate + H2O  (intracellular)
   Genes: CLC_2843

12. acyl-CoA:1-acyl-sn-glycerol-3-phosphate 2-O-acyltransferase, EC 2.3.1.51
   a 1,2-diacylglycerol-3-phosphate + CoA <-> 1-acyl-sn-glycerol 3-phosphate + acyl-CoA  (intracellular)
   Genes: CLC_0264 or CLC_0482 or MetaCyc_GIWX_240_MONOMER or MetaCyc_GIWX_453_MONOMER

13. acyl-CoA:sn-glycerol-3-phosphate 1-O-acyltransferase, EC 2.3.1.15
   CoA + 1-acyl-sn-glycerol 3-phosphate <-> acyl-CoA + sn-glycerol 3-phosphate(2-)  (intracellular)
   Genes: CLC_2100 or CLC_2305 or MetaCyc_GIWX_2271_MONOMER

14. acyl-CoA:1,2-diacyl-sn-glycerol O-acyltransferase, EC 2.3.1.20
   CoA + a triacylglycerol <-> acyl-CoA + 1,2-diacyl-sn-glycerol  (intracellular)
   Genes: CLC_0916

15. ATP:glycerone phosphotransferase, EC 2.7.1.29
   H(+) + ADP + glycerone phosphate <-> ATP + glycerone  (intracellular)
   Genes: CLC_1029 or MetaCyc_GIWX_999_MONOMER